Nucleotide interconversion in Salmonella enterica subsp enterica serovar Enteritidis str CDC 2010K 1791
Subsystem of AGORA2 Salmonella enterica subsp enterica serovar Enteritidis str CDC 2010K 1791, a genome-scale metabolic model of Salmonella enterica subsp enterica serovar Enteritidis str CDC 2010K 1791, version 2.01. It holds 75 reactions and 42 genes.

- 2,3-cyclic UMP(1-) + H2O => 3-UMP(2-) + H+ in the cytosol. 2,3-Cyclic UMP 3-nucleotidohydrolase (EC 3.1.4.16), encoded by SEEE1791_RS41370.
- 2,3-Cyclic CMP + H2O => 3-cmp + H+ in the cytosol. 2,3-Cyclic CMP 3-nucleotidohydrolase (EC 3.1.4.16), encoded by SEEE1791_RS41370.
- 2,3-Cyclic AMP + H2O => 3-AMP(2-) + H+ in the cytosol. 2,3-Cyclic AMP 3-nucleotidohydrolase (EC 3.1.4.16), encoded by SEEE1791_RS41370.
- 2,3-Cyclic GMP + H2O => 3-GMP + H+ in the cytosol. 2,3-Cyclic GMP 3-nucleotidohydrolase (EC 3.1.4.16), encoded by SEEE1791_RS41370.
- AMP + ATP <=> 2 ADP in the cytosol. Adenylate Kinase (EC 2.7.4.3), encoded by 886728.3.4495_17.peg.
- AMP + triphosphate(5-) <=> ADP + Diphosphate in the cytosol. adenylate kinase (Inorganic triphosphate) (EC 2.7.4.3), encoded by SEEE1791_RS44880.
- AMP + GTP <=> ADP + GDP in the cytosol. Adentylate Kinase (GTP) (EC 2.7.4.10, 2.7.4.4), encoded by 886728.3.4495_17.peg.
- ATP => 3,5-cyclic AMP(1-) + Diphosphate in the cytosol. Adenylate Cyclase (EC 4.6.1.1), encoded by (SEEE1791_RS31120 or SEEE1791_RS24365) or (SEEE1791_RS24365 or SEEE1791_RS31120).
- ADPribose + H2O => AMP + 2 H+ + alpha-D-Ribose 5-phosphate in the cytosol. ADPribose Diphosphatase (EC 3.6.1.13), encoded by SEEE1791_RS31040.
- AMP + H2O => Adenine + alpha-D-Ribose 5-phosphate in the cytosol. AMP nucleosidase (EC 3.2.2.4), encoded by SEEE1791_RS38910.
- Adenosine + phosphate <=> Adenine + alpha-D-Ribose 1-phosphate in the cytosol. Purine-Nucleoside Phosphorylase (Adenosine) (EC 2.4.2.1), encoded by SEEE1791_RS25310 or SEEE1791_RS38370.
- phosphate + xanthosine <=> alpha-D-Ribose 1-phosphate + Xanthine in the cytosol. Purine-Nucleoside Phosphorylase (Xanthosine) (EC 2.4.2.-, 2.4.2.1), encoded by SEEE1791_RS25310 or SEEE1791_RS38370.
- P(1),P(4)-bis(5-adenosyl) tetraphosphate(4-) + H2O => 2 ADP + 2 H+ in the cytosol. Ap4A hydrolase (EC 3.6.1.41), encoded by SEEE1791_RS27170.
- H2O + adenosine 3,5-bismonophosphate(4-) => AMP + phosphate in the cytosol. 3, 5-Bisphosphate Nucleotidase (EC 3.1.3.7, 3.1.3.97), encoded by SEEE1791_RS41365.
- ATP + Cytidine => ADP + CMP + H+ in the cytosol. ATPcytidine 5-Phosphotransferase (EC 2.7.1.213, 2.7.1.48), encoded by SEEE1791_RS39480.
- Cytidine + GTP => CMP + GDP + H+ in the cytosol. cytidine kinase (GTP) (EC 2.7.1.213, 2.7.1.48), encoded by SEEE1791_RS39480.
- ATP + CMP <=> ADP + CDP in the cytosol. Cytidylate Kinase (CMP) (EC 2.7.4.14, 2.7.4.25), encoded by SEEE1791_RS32925.
- AMP + CTP <=> ADP + CDP in the cytosol. adenylate kinase (CTP), encoded by 886728.3.4495_17.peg.
- ATP + CDP <=> ADP + CTP in the cytosol. Nucleoside-Diphosphate Kinase (ATP:CDP) (EC 2.7.4.6), encoded by SEEE1791_RS26635.
- CTP + H2O + H+ => Ammonium + UTP in the cytosol. dCTP deaminase (EC 3.5.4.13), encoded by SEEE1791_RS39475.
- ATP + Ammonium + UTP => ADP + CTP + 2 H+ + phosphate in the cytosol. CTP Synthase (NH3) (EC 6.3.4.2), encoded by SEEE1791_RS29850.
- CTP + Reduced thioredoxin => dCTP + H2O + Oxidized thioredoxin in the cytosol. ribonucleoside-triphosphate reductase (CTP) (EC 1.17.4.2), encoded by SEEE1791_RS41225.
- AMP + dCTP <=> ADP + dCDP in the cytosol. adenylate kinase (dCTP), encoded by 886728.3.4495_17.peg.
- ATP + dCMP <=> ADP + dCDP in the cytosol. Cytidylate Kinase (dCMP) (EC 2.7.4.13, 2.7.4.14, 2.7.4.25), encoded by SEEE1791_RS32925.
- ATP + dCDP <=> ADP + dCTP in the cytosol. Nucleoside-Diphosphate Kinase (ATP:dCDP) (EC 2.7.4.6), encoded by SEEE1791_RS26635.
- dCTP + H2O + H+ => dUTP + Ammonium in the cytosol. dCTP deaminase (EC 3.5.4.13), encoded by SEEE1791_RS39475.
- AMP + dUTP <=> ADP + dUDP in the cytosol. adenylate kinase (dUTP), encoded by 886728.3.4495_17.peg.
- ATP + dUDP <=> ADP + dUTP in the cytosol. Nucleoside-Diphosphate Kinase (ATP:dUDP) (EC 2.7.4.6), encoded by SEEE1791_RS26635.
- Cytidine + UTP => CMP + H+ + UDP in the cytosol. UTPcytidine 5-phosphotransferase (EC 2.7.1.48), encoded by SEEE1791_RS39480.
- ATP + UDP <=> ADP + UTP in the cytosol. Nucleoside-Diphosphate Kinase (ATP:UDP) (EC 2.7.4.6), encoded by 886728.3.577_16.peg.
- Reduced thioredoxin + UTP => dUTP + H2O + Oxidized thioredoxin in the cytosol. ribonucleoside-triphosphate reductase (UTP) (EC 1.17.4.2), encoded by SEEE1791_RS41225.
- AMP + UTP <=> ADP + UDP in the cytosol. Uridine triphosphate:AMP phosphotransferase (EC 2.7.4.10), encoded by 886728.3.4495_17.peg.
- CDP + Reduced thioredoxin => dCDP + H2O + Oxidized thioredoxin in the cytosol. Ribonucleoside-Diphosphate Reductase (CDP) (EC 1.17.4.1), encoded by SEEE1791_RS32105 or (SEEE1791_RS43540 and SEEE1791_RS43550 and SEEE1791_RS43545) or SEEE1791_RS32100.
- ATP + dGMP <=> ADP + dGDP in the cytosol. Deoxyguanylate Kinase (dGMP:ATP) (EC 2.7.4.12, 2.7.4.13, 2.7.4.8), encoded by SEEE1791_RS42665.
- AMP + dGTP <=> ADP + dGDP in the cytosol. adenylate kinase (dGTP), encoded by 886728.3.4495_17.peg.
- ATP + dGDP <=> ADP + dGTP in the cytosol. Nucleoside-Diphosphate Kinase (ATP:dGDP) (EC 2.7.4.6), encoded by SEEE1791_RS26635.
- ATP + Deoxyuridine => ADP + dUMP + H+ in the cytosol. Deoxyuridine Kinase (ATP:Deoxyuridine) (EC 2.7.1.145, 2.7.1.21), encoded by SEEE1791_RS34860.
- dUMP + 5,10-Methylenetetrahydrofolate => 7,8-Dihydrofolate + dTMP in the cytosol. Thymidylate Synthase (EC 2.1.1.45), encoded by 886728.3.1324_20.peg.
- ATP + dTMP => ADP + dTDP in the cytosol. DTMP Kinase (EC 2.7.4.12, 2.7.4.13, 2.7.4.9), encoded by SEEE1791_RS37675.
- AMP + dTTP <=> ADP + dTDP in the cytosol. adenylate kinase (dTTP), encoded by 886728.3.4495_17.peg.
- ATP + dTDP <=> ADP + dTTP in the cytosol. Nucleoside-Diphosphate Kinase (ATP:dTDP) (EC 2.7.4.6), encoded by SEEE1791_RS26635.
- Deoxyuridine + phosphate <=> 2-Deoxy-D-ribose 1-phosphate + uracil in the cytosol. Deoxyuridine Phosphorylase (EC 2.4.2.1, 2.4.2.2, 2.4.2.3, 2.4.2.4), encoded by SEEE1791_RS25310.
- Guanosine 3-diphosphate 5-triphosphate + H2O => H+ + phosphate + Guanosine 3,5-bis(diphosphate) in the cytosol. guanosine-5-triphosphate,3-diphosphate diphosphatase (EC 3.6.1.40), encoded by SEEE1791_RS24240.
- H2O + Guanosine 3,5-bis(diphosphate) => GDP + Diphosphate in the cytosol. guanosine-3,5-bis(diphosphate) 3-diphosphatase (EC 3.1.7.2), encoded by SEEE1791_RS29895 or SEEE1791_RS42655.
- H2O + Inosine => Hypoxanthine + D-ribose in the cytosol. Inosine hydrolase (EC 3.2.2.8), encoded by SEEE1791_RS24925.
- ATP + GDP <=> ADP + GTP in the cytosol. Nucleoside-Diphosphate Kinase (ATP:GDP) (EC 2.7.4.6), encoded by SEEE1791_RS26635.
- dAMP(2-) + H2O => 2-deoxyadenosine + phosphate in the cytosol. 5-Nucleotidase (dAMP) (EC 3.1.3.5, 3.1.3.89), encoded by SEEE1791_RS25020 or SEEE1791_RS31785.
- 2-deoxyadenosine + H2O + H+ => Deoxyinosine + Ammonium in the cytosol. Deoxyadenosine Deaminase (EC 3.5.4.4), encoded by SEEE1791_RS36370.
- AMP + H2O => Adenosine + phosphate in the cytosol. 5-Nucleotidase (AMP) (EC 3.1.3.5), encoded by SEEE1791_RS25020 or SEEE1791_RS31785.
- dGMP + H2O => Deoxyguanosine + phosphate in the cytosol. 5-Nucleotidase (dGMP) (EC 3.1.3.5, 3.1.3.89), encoded by SEEE1791_RS25020 or SEEE1791_RS31785.
- ADP + Reduced thioredoxin => dADP + H2O + Oxidized thioredoxin in the cytosol. Ribonucleoside-Diphosphate Reductase (ADP) (EC 1.17.4.1), encoded by SEEE1791_RS32105 or (SEEE1791_RS43550 and SEEE1791_RS43540 and SEEE1791_RS43545) or SEEE1791_RS32100.
- AMP + dATP <=> ADP + dADP in the cytosol. adenylate kinase (dATP), encoded by 886728.3.4495_17.peg.
- dATP + GMP <=> dADP + GDP in the cytosol. guanylate kinase (GMPdATP) (EC 2.7.4.8), encoded by SEEE1791_RS42665.
- ATP + dADP <=> ADP + dATP in the cytosol. Nucleoside-Diphosphate Kinase (ATP:dADP) (EC 2.7.4.6), encoded by SEEE1791_RS26635.
- ATP + dAMP(2-) <=> ADP + dADP in the cytosol. ATP:AMP Phosphotransferase Ec:2.7.4.11, encoded by SEEE1791_RS44880.
- GDP + Reduced thioredoxin => dGDP + H2O + Oxidized thioredoxin in the cytosol. Ribonucleoside-Diphosphate Reductase (GDP) (EC 1.17.4.1), encoded by SEEE1791_RS32105 or (SEEE1791_RS43545 and SEEE1791_RS43550 and SEEE1791_RS43540) or SEEE1791_RS32100.
- Reduced thioredoxin + UDP => dUDP + H2O + Oxidized thioredoxin in the cytosol. Ribonucleoside-Diphosphate Reductase (UDP) (EC 1.17.4.1), encoded by SEEE1791_RS32105 or (SEEE1791_RS43550 and SEEE1791_RS43540 and SEEE1791_RS43545) or SEEE1791_RS32100.
- ATP + Reduced thioredoxin => dATP + H2O + Oxidized thioredoxin in the cytosol. ribonucleoside-triphosphate reductase (ATP) (EC 1.17.4.2), encoded by SEEE1791_RS41225.
- GTP + Reduced thioredoxin => dGTP + H2O + Oxidized thioredoxin in the cytosol. ribonucleoside-triphosphate reductase (GTP) (EC 1.17.4.2), encoded by SEEE1791_RS41225.
- ATP + H+ + sulfate => 5-adenylyl sulfate(2-) + Diphosphate in the cytosol. Sulfate Adenylyltransferase (EC 2.7.7.4), encoded by 886728.3.1244_9.peg or 886728.3.1245_10.peg.
- 5-adenylyl sulfate(2-) + ATP => ADP + H+ + Phosphoadenosine phosphosulfate in the cytosol. Adenylyl-Sulfate Kinase (EC 2.7.1.25), encoded by 886728.3.1243.peg.
- ATP + Thymidine => ADP + dTMP + H+ in the cytosol. Thymidine Kinase (ATP:Thymidine) (EC 2.7.1.145, 2.7.1.21), encoded by SEEE1791_RS34860.
- ATP + UMP => ADP + UDP in the cytosol. uridylate kinase (UMP) (EC 2.7.4.22), no gene assigned.
- L-aspartate + GTP + IMP => N6-(1,2-Dicarboxyethyl)-AMP + GDP + 2 H+ + phosphate in the cytosol. Adenylosuccinate Synthase (EC 6.3.4.4), encoded by 886728.3.3790.peg.
- Cytidine + ITP(3-) => CMP + H+ + IDP(3-) in the cytosol. ITPcytidine 5-phosphotransferase (EC 2.7.4.14), encoded by SEEE1791_RS32925.
- ATP + IDP(3-) <=> ADP + ITP(3-) in the cytosol. Nucleoside-Diphosphate Kinase (ATP:IDP) (EC 2.7.4.6), encoded by SEEE1791_RS26635.
- ATP + GMP <=> ADP + GDP in the cytosol. Guanylate Kinase (GMP:ATP) (EC 2.7.4.8), encoded by SEEE1791_RS42665.
- GMP + 2 H+ + NADPH => IMP + NADP+ + Ammonium in the cytosol. GMP Reductase (EC 1.7.1.7), encoded by 886728.3.752.peg.
- H2O + IMP + NAD+ => H+ + NADH + Xanthosine 5-phosphate in the cytosol. IMP Dehydrogenase (EC 1.1.1.205), encoded by 886728.3.3188_19.peg.
- ATP + L-glutamine + H2O + Xanthosine 5-phosphate => AMP + L-glutamate + GMP + 2 H+ + Diphosphate in the cytosol. GMP Synthase (EC 6.3.5.2), encoded by 886728.3.3189_17.peg.
- GMP + H2O => Guanosine + phosphate in the cytosol. 5-Nucleotidase (GMP) (EC 3.1.3.5), encoded by SEEE1791_RS25020 or SEEE1791_RS31785.
- Guanosine + H2O => Guanine + D-ribose in the cytosol. Guanosine ribohydrolase (EC 3.2.2.1), encoded by SEEE1791_RS24925.
- ATP + Guanosine => ADP + GMP + H+ in the cytosol. guanosine kinase (EC 2.7.1.73), encoded by SEEE1791_RS44865.
- H2O + Xanthosine 5-phosphate => phosphate + xanthosine in the cytosol. 5-Nucleotidase (XMP) (EC 3.1.3.5), encoded by SEEE1791_RS25020 or SEEE1791_RS31785.
- H2O + xanthosine => D-ribose + Xanthine in the cytosol. Xanthosine hydrolase (EC 3.2.2.8), encoded by SEEE1791_RS24925.